akk_GCF_026072915.1 (Zhangjyfree/fast-mic-manuscript): S-methyl-5-thio-alpha-D-ribose 1-phosphate degradation II
Organism: an organism or community that the file does not name
3 reactions and 3 genes.

1. O-acetyl-L-homoserine:methanethiol 3-amino-3-carboxypropyltransferase (rxn00453_c0), EC 2.5.1.49
   MTTL + O-Acetyl-L-homoserine → H+ + L-Methionine + Acetate  (cytosol)
   Genes: NZ_AP025943_1_1034 or NZ_AP025943_1_2233
   KEGG R00651; MetaNetX MNXR95634

2. O-acetyl-L-homoserine:hydrogen sulfide S-(3-amino-3-carboxypropyl)transferase (rxn00952_c0), EC 2.5.1.49
   O-Acetyl-L-homoserine + H2S → Homocysteine + Acetate  (cytosol)
   Genes: NZ_AP025943_1_1034 or NZ_AP025943_1_2233
   KEGG R01287; MetaNetX MNXR95631

3. O3-acetyl-L-serine:thiosulfate 2-amino-2-carboxyethyltransferase (reducing, L-cysteine-forming) (rxn05733_c0), EC 2.5.1.49
   O-Acetyl-L-serine + H2S2O3 + trdrd → H+ + Acetate + L-Cysteine + trdox + Sulfite  (cytosol)
   Genes: NZ_AP025943_1_1034 or NZ_AP025943_1_2232 or NZ_AP025943_1_2233
   KEGG R04859; MetaNetX MNXR95636